One subsystem of CL_bin_30_pep (JianfengLiu1/Biohydrogen_GEMs_iMeta), a genome-scale metabolic model of an organism or community that the file does not name: 9 reactions and 10 genes.
The model file names no subsystems; reactions are grouped by the subsystem or pathway that their identifiers have in BiGG, VMH, KEGG or MetaCyc, so a group may be only a fragment of its pathway.

- 4-aminobenzoate-glutamate [extracellular space] + H+ [extracellular space] -> 4-aminobenzoate-glutamate [cytosol] + H+ [cytosol]. ABG4t2, encoded by CL_bin_30_GM000420 or CL_bin_30_GM002074.
- 2-Dehydro-3-deoxy-D-gluconate [extracellular space] + H+ [extracellular space] -> 2-Dehydro-3-deoxy-D-gluconate [cytosol] + H+ [cytosol]. 2-dehydro-3-deoxy-D-gluconate transport via proton symport, reversible, encoded by CL_bin_30_GM001786.
- Beta D-Galactose [extracellular space] + H+ [extracellular space] -> Beta D-Galactose [cytosol] + H+ [cytosol]. GALt2_3, no gene assigned.
- H+ [extracellular space] + L-Malate [cytosol] -> H+ [cytosol] + L-Malate [extracellular space]. MALt3r, encoded by CL_bin_30_GM001462 or CL_bin_30_GM001792.
- H+ [extracellular space] + Sodium [extracellular space] -> H+ [cytosol] + Sodium [cytosol]. NAt6, encoded by CL_bin_30_GM002022.
- H+ [extracellular space] + D-Sorbitol [extracellular space] -> H+ [cytosol] + D-Sorbitol [cytosol]. D sorbitol transport in via proton symport, no gene assigned.
- Uracil [extracellular space] + Xanthine [extracellular space] -> Uracil [cytosol] + Xanthine [cytosol]. XANt3, encoded by CL_bin_30_GM001266.
- L-Aspartate [extracellular space] + Sodium [extracellular space] -> L-Aspartate [cytosol] + Sodium [cytosol]. Major Facilitator(MFS) TCDB:2.A.18.6.3, encoded by CL_bin_30_GM001077 or CL_bin_30_GM002055.
- Sodium [extracellular space] + Phosphate [extracellular space] -> Sodium [cytosol] + Phosphate [cytosol]. Major Facilitator(MFS) TCDB:2.A.1.14.6, encoded by CL_bin_30_GM000582.

Genes: CL_bin_30_GM000420, CL_bin_30_GM002074, CL_bin_30_GM001786, CL_bin_30_GM001462, CL_bin_30_GM001792, CL_bin_30_GM002022, CL_bin_30_GM001266, CL_bin_30_GM001077, CL_bin_30_GM002055, CL_bin_30_GM000582

Subsystem: Secondary transporters